Drug metabolism in Acidaminococcus fermentans DSM 20731 (part 2 of 2)
Subsystem of Acidaminococcus fermentans DSM 20731 (complicatedZ/CGP), a genome-scale metabolic model of Acidaminococcus fermentans DSM 20731. It holds 363 reactions and 13 genes.
The model file names no subsystems; reactions are grouped by the subsystem or pathway that their identifiers have in BiGG, VMH, KEGG or MetaCyc, so a group may be only a fragment of its pathway.

184. 1-OH-midazolam-glucuronide beta-glucuronidase
   1-OH-midazolam-glucuronide + H2O → 1-OH-midazolam + D-glucuronate  (cytosol)
   Genes: 411479.1.3062_56.peg

185. 2-hydroxy-atorvastatin-acyl-glucuronide beta-glucuronidase
   2-hydroxy-atorvastatin-acyl-glucuronide + H2O → 2-hydroxy-atorvastatin-acid / ortho-hydroxy-atorvastatin acid + D-glucuronate + H+  (cytosol)
   Genes: 411479.1.3062_56.peg

186. 2-hydroxy-atorvastatin-lactone-glucuronide beta-glucuronidase
   2-hydroxy-atorvastatin-lactone-glucuronide + H2O → 2-hydroxy-atorvastatin-lactone / ortho-hydroxy-atorvastatin lactone + D-glucuronate  (cytosol)
   Genes: 411479.1.3062_56.peg

187. 2-hydroxy-S-ibuprofen beta-glucuronidase
   2-hydroxy S-ibuprofen-glucuronide + H2O → 2-hydroxy-S-ibuprofen + D-glucuronate + H+  (cytosol)
   Genes: 411479.1.3062_56.peg

188. 2-Hydroxy Carbamazepine Glucuronide beta-glucuronidase
   2-Hydroxy Carbamazepine Glucuronide + H2O → 2-Hydroxycarbamazepine + D-glucuronate  (cytosol)
   Genes: 411479.1.3062_56.peg

189. 2-Hydroxymetronidazole Glucuronide beta-glucuronidase
   2-Hydroxymetronidazole Glucuronide + H2O → 2-Hydroxymetronidazole + D-glucuronate  (cytosol)
   Genes: 411479.1.3062_56.peg

190. 3-hydroxy S-ibuprofen beta-glucuronidase
   3-hydroxy S-ibuprofen-glucuronide + H2O → 3-hydroxy S-ibuprofen + D-glucuronate + H+  (cytosol)
   Genes: 411479.1.3062_56.peg

191. 3-Hydroxy Carbamazepine Glucuronide beta-glucuronidase
   3-Hydroxy Carbamazepine Glucuronide + H2O → 3-Hydroxycarbamazepine + D-glucuronate  (cytosol)
   Genes: 411479.1.3062_56.peg

192. 3-Hydroxydesloratadine Glucuronide beta-glucuronidase
   3-Hydroxydesloratadine Glucuronide + H2O → 3-Hydroxydesloratadine + D-glucuronate  (cytosol)
   Genes: 411479.1.3062_56.peg

193. 3-Hydroxy N-Desethylamiodarone Glucuronide (3-Hydroxy_MDEA_Glc) (M15) beta-glucuronidase
   3-Hydroxy N-Desethylamiodarone Glucuronide (3-Hydroxy_MDEA_Glc) (M15) + H2O → 3-Hydroxy N-Desethylamiodarone (3-Hydroxy_MDEA) (M8) + D-glucuronate  (cytosol)
   Genes: 411479.1.3062_56.peg

194. 3-Hydroxymorphinan O-Glucuronide beta-glucuronidase
   3-Hydroxymorphinan O-Glucuronide + H2O → 3-Hydroxymorphinan + D-glucuronate  (cytosol)
   Genes: 411479.1.3062_56.peg

195. 4-Dehydroxytempol 1-O-Glucuronide beta-glucuronidase
   4-Dehydroxytempol 1-O-Glucuronide + H2O → 4-Dehydroxytempol + D-glucuronate + H+  (cytosol)
   Genes: 411479.1.3062_56.peg

196. 4-OH-midazolam-glucuronide beta-glucuronidase
   4-OH-midazolam-glucuronide + H2O → 4-OH-midazolam + D-glucuronate  (cytosol)
   Genes: 411479.1.3062_56.peg

197. 4-Hydroxydiclofenac Glucuronide beta-glucuronidase
   4-Hydroxydiclofenac Glucuronide + H2O → 4-Hydroxydiclofenac + D-glucuronate + H+  (cytosol)
   Genes: 411479.1.3062_56.peg

198. 4-Hydroxybenzyl Ketoprofen Glucuronide beta-glucuronidase
   4-Hydroxybenzyl Ketoprofen Glucuronide + H2O → 4-Hydroxybenzyl Ketoprofen + D-glucuronate + H+  (cytosol)
   Genes: 411479.1.3062_56.peg

199. 4-Hydroxy Levamisole Glucuronide beta-glucuronidase
   4-Hydroxy Levamisole Glucuronide + H2O → 4-Hydroxy Levamisole (M1) + D-glucuronate  (cytosol)
   Genes: 411479.1.3062_56.peg

200. 4-Hydroxymethamphetamine Glucuronide beta-glucuronidase
   4-Hydroxymethamphetamine Glucuronide + H2O → 4-Hydroxymethamphetamine + D-glucuronate + H+  (cytosol)
   Genes: 411479.1.3062_56.peg

201. 4-Hydroxypropranolol Glucuronide beta-glucuronidase
   4-Hydroxypropranolol Glucuronide + H2O → 4-Hydroxypropanolol + D-glucuronate  (cytosol)
   Genes: 411479.1.3062_56.peg

202. 4-Hydroxy Triazolam Glucuronide beta-glucuronidase
   4-Hydroxy Triazolam Glucuronide + H2O → 4-Hydroxytriazolam + D-glucuronate  (cytosol)
   Genes: 411479.1.3062_56.peg

203. 4-Hydroxyvoriconazole Glucuronide beta-glucuronidase
   4-Hydroxyvoriconazole Glucuronide + H2O → 4-Hydroxyvoriconazole + D-glucuronate + H+  (cytosol)
   Genes: 411479.1.3062_56.peg

204. 5-hydroxy-fluvastatin-glucuronide beta-glucuronidase
   5-hydroxy-fluvastatin-glucuronide + H2O → 5-hydroxy-fluvastatin + D-glucuronate  (cytosol)
   Genes: 411479.1.3062_56.peg

205. 5-Hydroxy-Sulfapyridine-O-Glucuronide beta-glucuronidase
   5-Hydroxy-Sulfapyridine-O-Glucuronide + H2O → 5-Hydroxy-Sulfapyridine + D-glucuronate + H+  (cytosol)
   Genes: 411479.1.3062_56.peg

206. 6-beta-OH-gliclazide-glucuronide beta-glucuronidase
   6-beta-OH-gliclazide-glucuronide + H2O → 6-beta-OH-gliclazide + D-glucuronate  (cytosol)
   Genes: 411479.1.3062_56.peg

207. 6-hydroxy-fluvastatin-glucuronide beta-glucuronidase
   6-hydroxy-fluvastatin-glucuronide + H2O → 6-hydroxy-fluvastatin + D-glucuronate  (cytosol)
   Genes: 411479.1.3062_56.peg

208. 7-beta-OH-gliclazide beta-glucuronidase
   7-beta-OH-gliclazide-glucuronide + H2O → 7-beta-OH-gliclazide + D-glucuronate  (cytosol)
   Genes: 411479.1.3062_56.peg

209. 7-hydroxy-Efavirenz Glucuronide beta-glucuronidase
   7-hydroxy-Efavirenz Glucuronide + H2O → 7-hydroxy-Efavirenz + D-glucuronate + H+  (cytosol)
   Genes: 411479.1.3062_56.peg

210. 8 14-Dihydroxyefavirenz Glucuronide beta-glucuronidase
   8,14-Dihydroxyefavirenz Glucuronide + H2O → 8,14-Dihydroxyefavirenz + D-glucuronate + H+  (cytosol)
   Genes: 411479.1.3062_56.peg

211. 8-hydroxy-Efavirenz Glucuronide beta-glucuronidase
   8-hydroxy-Efavirenz Glucuronide + H2O → 8-hydroxy-Efavirenz + D-glucuronate + H+  (cytosol)
   Genes: 411479.1.3062_56.peg

212. Acetaminophen glucuronide beta-glucuronidase
   Acetaminophen glucuronide + H2O → acetaminophen/ paracetamol + D-glucuronate  (cytosol)
   Genes: 411479.1.3062_56.peg

213. Acetaminophen Glucuronide beta-glucuronidase
   Acetaminophen Glucuronide + H2O → acetaminophen/ paracetamol + D-glucuronate  (cytosol)
   Genes: 411479.1.3062_56.peg

214. Acetyl 4-Aminobenzoylglycine Glucuronide beta-glucuronidase
   Acetyl 4-Aminobenzoylglycine Glucuronide + H2O → Acetyl 4-Aminobenzoylglycine + D-glucuronate  (cytosol)
   Genes: 411479.1.3062_56.peg

215. 4-Hydroxyalprazolam Glucuronide beta-glucuronidase
   4-Hydroxyalprazolam Glucuronide + H2O → 4-Hydroxyalprazolam + D-glucuronate  (cytosol)
   Genes: 411479.1.3062_56.peg

216. Alpha-Hydroxyalprazolam Glucuronide beta-glucuronidase
   Alpha-Hydroxyalprazolam Glucuronide + H2O → Alpha-Hydroxyalprazolam + D-glucuronate  (cytosol)
   Genes: 411479.1.3062_56.peg

217. Desmethylalfentanil Glucuronide (AM14 Glucuronide) beta-glucuronidase
   Desmethylalfentanil Glucuronide (AM14 Glucuronide) + H2O → Desmethylalfentanil (AM14) + D-glucuronate + H+  (cytosol)
   Genes: 411479.1.3062_56.peg

218. AM1c-glucuronide (cyclosporine) beta-glucuronidase
   AM1c-glucuronide (cyclosporine) + H2O → AM1c (cyclosporine) + D-glucuronate  (cytosol)
   Genes: 411479.1.3062_56.peg

219. N-(4-Hydroxyphenyl)Propanamide Glucuronide (AM5 Glucuronide) beta-glucuronidase
   N-(4-Hydroxyphenyl)Propanamide Glucuronide (AM5 Glucuronide) + H2O → N-(4-Hydroxyphenyl)Propanamide (AM5) + D-glucuronate + H+  (cytosol)
   Genes: 411479.1.3062_56.peg

220. Desmethylnoralfentanil Glucuronide (AM6 Glucuronide) beta-glucuronidase
   Desmethylnoralfentanil Glucuronide (AM6 Glucuronide) + H2O → Desmethylnoralfentanil (AM6) + D-glucuronate + H+  (cytosol)
   Genes: 411479.1.3062_56.peg

221. Carboxylamiodarone Glucuronide (M19) beta-glucuronidase
   Carboxylamiodarone Glucuronide (M19) + H2O → Carboxylamiodarone (M12) + D-glucuronate + H+  (cytosol)
   Genes: 411479.1.3062_56.peg

222. Amiodarone Glucuronide (M16) beta-glucuronidase
   Amiodarone Glucuronide (M16) + H2O → Amiodarone + D-glucuronate + H+  (cytosol)
   Genes: 411479.1.3062_56.peg

223. Amantadine M6 Glucuronide beta-glucuronidase
   Amantadine M6 Glucuronide + H2O → Oxidation Product Of M3 M6 + D-glucuronate  (cytosol)
   Genes: 411479.1.3062_56.peg

224. 4-Aminobenzoylglycine Glucuronide beta-glucuronidase
   4-Aminobenzoylglycine Glucuronide + H2O → 4-Aminobenzoylglycine + D-glucuronate  (cytosol)
   Genes: 411479.1.3062_56.peg

225. atorvastatin-acyl-glucuronide / G2 beta-glucuronidase
   atorvastatin-acyl-glucuronide / G2 → atorvastatin-lactone + D-glucuronate  (cytosol)
   Genes: 411479.1.3062_56.peg

226. atorvastatin-ether-glucuronide -G1 beta-glucuronidase
   atorvastatin-ether-glucuronide -G1 + 2 H2O → atorvastatin-acid + 2 D-glucuronate  (cytosol)
   Genes: 411479.1.3062_56.peg

227. atorvastatin-lactone-ether-glucuronide / G3 beta-glucuronidase
   atorvastatin-lactone-ether-glucuronide / G3 + H2O → atorvastatin-lactone + D-glucuronate  (cytosol)
   Genes: 411479.1.3062_56.peg

228. Bis-(P-Hydroxy-Phenyl)-Pyridyl-2-Methane Glucuronide beta-glucuronidase
   Bis-(P-Hydroxy-Phenyl)-Pyridyl-2-Methane Glucuronide + H2O → (Bis-(P-Hydroxyphenyl)-Pyridyl-2-Methane + D-glucuronate + H+  (cytosol)
   Genes: 411479.1.3062_56.peg

229. BILR M10 beta-glucuronidase
   BILR M10 + H2O → BILR 355 + D-glucuronate + H+  (cytosol)
   Genes: 411479.1.3062_56.peg

230. BILR M12 beta-glucuronidase
   BILR M12 + H2O → BILR M7 + D-glucuronate + H+  (cytosol)
   Genes: 411479.1.3062_56.peg

231. BILR M15 beta-glucuronidase
   BILR M15 + H2O → BILR M14 + D-glucuronate + H+  (cytosol)
   Genes: 411479.1.3062_56.peg

232. BILR M16 beta-glucuronidase
   BILR M16 + H2O → BILR 355 + D-glucuronate + H+  (cytosol)
   Genes: 411479.1.3062_56.peg

233. Bosentan Glucuronide beta-glucuronidase
   Bosentan Glucuronide + H2O → Bosentan + D-glucuronate + H+  (cytosol)
   Genes: 411479.1.3062_56.peg

234. Benzoic Acid Glucuronide beta-glucuronidase
   Benzoic Acid Glucuronide + H2O → benzoate + D-glucuronate + H+  (cytosol)
   Genes: 411479.1.3062_56.peg

235. S-carboxy ibuprofen beta-glucuronidase
   S-carboxy ibuprofen glucuronide + H2O → S-carboxy ibuprofen + D-glucuronate + H+  (cytosol)
   Genes: 411479.1.3062_56.peg

236. Carbamazepine Glucuronide beta-glucuronidase
   Carbamazepine Glucuronide + H2O → Carbamazepine + D-glucuronate  (cytosol)
   Genes: 411479.1.3062_56.peg

237. CD6168 Glucuronide beta-glucuronidase
   CD6168 Glucuronide + H2O → CD6168 + D-glucuronate + 2 H+  (cytosol)
   Genes: 411479.1.3062_56.peg

238. Chloramphenicol 3-Glucuronide beta-glucuronidase
   Chloramphenicol 3-Glucuronide + H2O → Chloramphenicol + D-glucuronate  (cytosol)
   Genes: 411479.1.3062_56.peg

239. Carboxycelecoxib Glucuronide beta-glucuronidase
   Carboxycelecoxib Glucuronide + H2O → Carboxycelecoxib + D-glucuronate + H+  (cytosol)
   Genes: 411479.1.3062_56.peg

240. Celecoxib Glucuronide beta-glucuronidase
   Celecoxib Glucuronide + H2O → Celecoxib + D-glucuronate  (cytosol)
   Genes: 411479.1.3062_56.peg

241. Clopidogrel Acyl-Beta-D-Glucuronide beta-glucuronidase
   Clopidogrel Acyl-Beta-D-Glucuronide + H2O → Clopidogrel Carboxylic Acid + D-glucuronate  (cytosol)
   Genes: 411479.1.3062_56.peg

242. cerivastatin-M1-glucuronide beta-glucuronidase
   cerivastatin-M1-glucuronide + H2O → cerivastatin-M1 + D-glucuronate  (cytosol)
   Genes: 411479.1.3062_56.peg

243. cerivastatin-M23-glucuronide beta-glucuronidase
   cerivastatin-M23-glucuronide + H2O → cerivastatin-M23 + D-glucuronate  (cytosol)
   Genes: 411479.1.3062_56.peg

244. Deaminated Amiodarone Glucuronide (M14) beta-glucuronidase
   Deaminated Amiodarone Glucuronide (M14) + H2O → Deaminated Amiodarone (M5) + D-glucuronate  (cytosol)
   Genes: 411479.1.3062_56.peg

245. Diclofenac Acyl Glucuronide beta-glucuronidase
   Diclofenac Acyl Glucuronide + H2O → Diclofenac + D-glucuronate + H+  (cytosol)
   Genes: 411479.1.3062_56.peg

246. Di-N-Desethylamiodarone Glucuronide Conjugate (DDEA_Glc) beta-glucuronidase
   Di-N-Desethylamiodarone Glucuronide Conjugate (DDEA_Glc) + H2O → Di-N-Desethylamiodarone (DDEA) + D-glucuronate  (cytosol)
   Genes: 411479.1.3062_56.peg

247. Desmethylastemozole Glucuronide beta-glucuronidase
   Desmethylastemozole Glucuronide + H2O → Desmethylastemizole + D-glucuronate  (cytosol)
   Genes: 411479.1.3062_56.peg

248. Digoxin 16-Glucuronide beta-glucuronidase
   Digoxin 16-Glucuronide + H2O → Digoxin + D-glucuronate + H+  (cytosol)
   Genes: 411479.1.3062_56.peg

249. Deleobuvir Glucuronide beta-glucuronidase
   Deleobuvir Glucuronide + H2O → Deleobuvir + D-glucuronate + 2 H+  (cytosol)
   Genes: 411479.1.3062_56.peg

250. Donepezil Metabolite M11 beta-glucuronidase
   Donepezil Metabolite M11 + H2O → 6-O-Desmethyldonepezil + D-glucuronate  (cytosol)
   Genes: 411479.1.3062_56.peg

251. Donepezil Metabolite M12 beta-glucuronidase
   Donepezil Metabolite M12 + H2O → 5-O-Desmethyl Donepezil + D-glucuronate  (cytosol)
   Genes: 411479.1.3062_56.peg

252. Donepezil Metabolite M13 beta-glucuronidase
   Donepezil Metabolite M13 + H2O → Donepezil Metabolite M9 + D-glucuronate  (cytosol)
   Genes: 411479.1.3062_56.peg

253. Donepezil Metabolite M14 beta-glucuronidase
   Donepezil Metabolite M14 + H2O → Donepezil Metabolite M9 + D-glucuronate  (cytosol)
   Genes: 411479.1.3062_56.peg

254. Etravarine Dihydroxylated Glucuronide beta-glucuronidase
   Etravarine Dihydroxylated Glucuronide + H2O → Etravarine Dihydroxylated (M4, M5, M6) + D-glucuronate + H+  (cytosol)
   Genes: 411479.1.3062_56.peg

255. Dihydroxyvoriconazole Glucuronide beta-glucuronidase
   Dihydroxyvoriconazole Glucuronide + H2O → Dihydroxyvoriconazole + D-glucuronate + H+  (cytosol)
   Genes: 411479.1.3062_56.peg

256. Dextrorphan O-Glucuronide beta-glucuronidase
   Dextrorphan O-Glucuronide + H2O → Dextrorphan + D-glucuronate + H+  (cytosol)
   Genes: 411479.1.3062_56.peg

257. Efavirenz Glucuronide beta-glucuronidase
   Efavirenz Glucuronide + H2O → Efavirenz + D-glucuronate + H+  (cytosol)
   Genes: 411479.1.3062_56.peg

258. Eltrombopag Glucuronide (M2) beta-glucuronidase
   Eltrombopag Glucuronide (M2) + H2O → Eltrombopag + D-glucuronate + H+  (cytosol)
   Genes: 411479.1.3062_56.peg

259. Eltrombopag M4 (Glucuronide Conjugate) beta-glucuronidase
   Eltrombopag M4 (Glucuronide Conjugate) + H2O → D-glucuronate + H+ + Sb_Y (Intermediate Of M4)  (cytosol)
   Genes: 411479.1.3062_56.peg

260. Estradiol-17-glucuronide beta-glucuronidase
   17beta-estradiol 3-glucosiduronic acid + H2O → Estradiol c + D-glucuronate + H+  (cytosol)
   Genes: 411479.1.3062_56.peg

261. Estriol-16-glucuronide beta-glucuronidase
   16-Glucuronide-estriol + H2O → Estriol c + D-glucuronate + H+  (cytosol)
   Genes: 411479.1.3062_56.peg

262. Estrone-3-glucuronide beta-glucuronidase
   estrone 3-glucosiduronic acid + H2O → Estrone cytosol + D-glucuronate + H+  (cytosol)
   Genes: 411479.1.3062_56.peg

263. Ezetimibe Glucuronide beta-glucuronidase
   Ezetimibe Glucuronide + H2O → Ezetimibe + D-glucuronate  (cytosol)
   Genes: 411479.1.3062_56.peg

264. fluvstatin-glucuronide beta-glucuronidase
   fluvstatin-glucuronide + H2O → fluvastatin + D-glucuronate  (cytosol)
   Genes: 411479.1.3062_56.peg

265. des-isopropyl-dihydro-fluvastatin-tetranor-glucuronide beta-glucuronidase
   des-isopropyl-dihydro-fluvastatin-tetranor-glucuronide + H2O → des-isopropyl-dihydro-fluvastatin-tetranor + D-glucuronate  (cytosol)
   Genes: 411479.1.3062_56.peg

266. Galantamine Glucuronide beta-glucuronidase
   Galantamine Glucuronide + H2O → D-glucuronate + Galantamine  (cytosol)
   Genes: 411479.1.3062_56.peg

267. Gemfibrozil 1-O-Beta-Glucuronide beta-glucuronidase
   Gemfibrozil 1-O-Beta-Glucuronide + H2O → D-glucuronate + Gemfibrozil + H+  (cytosol)
   Genes: 411479.1.3062_56.peg

268. M3 Glucuronide beta-glucuronidase
   M3 Glucuronide + H2O → D-glucuronate + Gemfibrozil M3 (Benzoic Acid Metabolite) + H+  (cytosol)
   Genes: 411479.1.3062_56.peg

269. M2 Glucuronide beta-glucuronidase
   M2 Glucuronide + H2O → D-glucuronate + Gemfibrozil M2 (Benzyl Alcohol Metabolite) + H+  (cytosol)
   Genes: 411479.1.3062_56.peg

270. M1 Glucuronide beta-glucuronidase
   M1 Glucuronide + H2O → D-glucuronate + Gemfibrozil M1 (4-Ring Hydroxylated Metabolite) + H+  (cytosol)
   Genes: 411479.1.3062_56.peg

271. glucuronide-thiomethyl-acetaminophen conjugate beta-glucuronidase
   glucuronide-thiomethyl-acetaminophen conjugate + H2O → D-glucuronate + thiomethyl-conjugate-acetaminophen  (cytosol)
   Genes: 411479.1.3062_56.peg

272. Hesperetin 3 7-Diglucuronide beta-glucuronidase
   H2O + Hesperetin 3,7-Diglucuronide → D-glucuronate + Hesperetin 7-O-Glucuronide (Aglycone Of Hesperidin)  (cytosol)
   Genes: 411479.1.3062_56.peg

273. Hesperetin 7-O-Glucuronide (Aglycone Of Hesperidin) beta-glucuronidase
   H2O + Hesperetin 7-O-Glucuronide (Aglycone Of Hesperidin) → D-glucuronate + Hesperetin  (cytosol)
   Genes: 411479.1.3062_56.peg

274. Hesperetin 3 7-Diglucuronide beta-glucuronidase
   H2O + Hesperetin 3,7-Diglucuronide → D-glucuronate + Hesperetin 3-O-Glucuronide (Aglycone Of Hesperidin)  (cytosol)
   Genes: 411479.1.3062_56.peg

275. Hesperetin 3-O-Glucuronide (Aglycone Of Hesperidin) beta-glucuronidase
   H2O + Hesperetin 3-O-Glucuronide (Aglycone Of Hesperidin) → D-glucuronate + Hesperetin  (cytosol)
   Genes: 411479.1.3062_56.peg

276. Hesperetin 3-O-Glucuronide 7-Sulfate beta-glucuronidase
   H2O + Hesperetin 3-O-Glucuronide 7-Sulfate → D-glucuronate + H+ + Hesperetin 7-O-Sulfate  (cytosol)
   Genes: 411479.1.3062_56.peg

277. Hesperetin 7-O-Glucuronide 3-Sulfate beta-glucuronidase
   H2O + Hesperetin 7-O-Glucuronide 3-Sulfate → D-glucuronate + H+ + Hesperetin 3-O-Sulfate  (cytosol)
   Genes: 411479.1.3062_56.peg

278. ibuprofen acyl glucuronide beta-glucuronidase
   H2O + ibuprofen acyl glucuronide → D-glucuronate + H+ + ibuprofen-S  (cytosol)
   Genes: 411479.1.3062_56.peg

279. Indomethacin Glucuronide beta-glucuronidase
   H2O + Indomethacin Glucuronide → D-glucuronate + H+ + Indomethacin  (cytosol)
   Genes: 411479.1.3062_56.peg

280. Indanyl Glucuronide M1 beta-glucuronidase
   H2O + Indanyl Glucuronide M1 → D-glucuronate + H+ + Indinavir  (cytosol)
   Genes: 411479.1.3062_56.peg

281. Isosorbide 5-Mononitrate 2-Beta-D-Glucuronide beta-glucuronidase
   H2O + Isosorbide 5-Mononitrate 2-Beta-D-Glucuronide → D-glucuronate + Isosorbide 5-Mononitrate  (cytosol)
   Genes: 411479.1.3062_56.peg

282. Ketoprofen Glucuronide beta-glucuronidase
   H2O + Ketoprofen Glucuronide → D-glucuronate + H+ + Ketoprofen (2-(3-Benzoylphenyl)Propionic Acid)  (cytosol)
   Genes: 411479.1.3062_56.peg

283. Losartan-N1-glucuronide beta-glucuronidase
   H2O + Losartan-N1-glucuronide → D-glucuronate + H+ + Losartan  (cytosol)
   Genes: 411479.1.3062_56.peg

284. Losartan-M4 (glucuronide derivative) beta-glucuronidase
   H2O + Losartan-M4 (glucuronide derivative) → D-glucuronate + H+ + Losartan-E3174/ losartan-M6  (cytosol)
   Genes: 411479.1.3062_56.peg

285. Losartan-N2-glucuronide / Losartan-M7 beta-glucuronidase
   H2O + Losartan-N2-glucuronide / Losartan-M7 → D-glucuronate + H+ + Losartan  (cytosol)
   Genes: 411479.1.3062_56.peg

286. Midazolam-glucuronide beta-glucuronidase
   H2O + Midazolam-Glucuronide → D-glucuronate + H+ + Midazolam  (cytosol)
   Genes: 411479.1.3062_56.peg

287. Midazolam Glucuronide beta-glucuronidase
   H2O + Midazolam Glucuronide → D-glucuronate + Midazolam  (cytosol)
   Genes: 411479.1.3062_56.peg

288. Misonidazole Glucuronide beta-glucuronidase
   H2O + Misonidazole Glucuronide → D-glucuronate + Misonidazole  (cytosol)
   Genes: 411479.1.3062_56.peg

289. Morphine 3-Glucuronide beta-glucuronidase
   H2O + Morphine 3-Glucuronide → D-glucuronate + H+ + Morphine  (cytosol)
   Genes: 411479.1.3062_56.peg

290. Morphine 6-Glucuronide beta-glucuronidase
   H2O + Morphine 6-Glucuronide → D-glucuronate + H+ + Morphine  (cytosol)
   Genes: 411479.1.3062_56.peg

291. Metronidazole Beta-D-Glucuronide beta-glucuronidase
   H2O + Metronidazole Beta-D-Glucuronide → D-glucuronate + Metronidazole  (cytosol)
   Genes: 411479.1.3062_56.peg

292. Nisoldipine (M5) Glucuronide beta-glucuronidase
   H2O + Nisoldipine (M5) Glucuronide → D-glucuronate + H+ + Nisoldipine (M5)  (cytosol)
   Genes: 411479.1.3062_56.peg

293. Norverapamil Glucuronide beta-glucuronidase
   H2O + H+ + Norverapamil Glucuronide → D-glucuronate + Norverapamil  (cytosol)
   Genes: 411479.1.3062_56.peg

294. beta-glucuronidase reaction product export Norverapamil, periplasmatic
   Norverapamil [cytosol] → Norverapamil [periplasm]

295. N-Hydroxylated Phenacetin Glucuronide beta-glucuronidase
   N-Hydroxylated Phenacetin Glucuronide + H2O → N-Hydroxylated Phenacetin + D-glucuronate  (cytosol)
   Genes: 411479.1.3062_56.peg

296. O-Desmethylepigalantamine Glucuronide beta-glucuronidase
   H2O + O-Desmethylepigalantamine Glucuronide → D-glucuronate + O-Desmethylepigalantamine  (cytosol)
   Genes: 411479.1.3062_56.peg

297. O-Desmethylgalantamine Glucuronide beta-glucuronidase
   H2O + O-Desmethylgalantamine Glucuronide → D-glucuronate + O-Desmethylgalantamine  (cytosol)
   Genes: 411479.1.3062_56.peg

298. Etravarine Monohydroxylated Glucuronide (M7) beta-glucuronidase
   H2O + Etravarine Monohydroxylated Glucuronide (M7) → D-glucuronate + H+ + Etravarine Monohydroxylated (M1, M2, M3)  (cytosol)
   Genes: 411479.1.3062_56.peg

299. Phenobarbital O-Glucuronide beta-glucuronidase
   H2O + Phenobarbital O-Glucuronide → D-glucuronate + P-Hydroxyphenobarbital  (cytosol)
   Genes: 411479.1.3062_56.peg

300. 3-(3-Hydroxyphenyl)Propionate Glucuronide beta-glucuronidase
   H2O + 3-(3-Hydroxyphenyl)Propionate Glucuronide → D-glucuronate + p-hydroxyphenylpropionic acid  (cytosol)
   Genes: 411479.1.3062_56.peg

301. Phenacetin Glucuronide beta-glucuronidase
   H2O + Phenacetin Glucuronide → N-Hydroxylated Phenacetin + D-glucuronate  (cytosol)
   Genes: 411479.1.3062_56.peg

302. Probenecid Acyl Beta-D-Glucuronide beta-glucuronidase
   H2O + Probenecid Acyl Beta-D-Glucuronide → D-glucuronate + H+ + Probenecid  (cytosol)
   Genes: 411479.1.3062_56.peg

303. Prontosil Glucuronide beta-glucuronidase
   H2O + Prontosil Glucuronide → D-glucuronate + Prontosil  (cytosol)
   Genes: 411479.1.3062_56.peg

304. Propranolol Glucuronide beta-glucuronidase
   H2O + Propranolol Glucuronide → D-glucuronate + Propranolol  (cytosol)
   Genes: 411479.1.3062_56.peg

305. Paroxetine Mii Glucuronide beta-glucuronidase
   H2O + Paroxetine Mii Glucuronide → D-glucuronate + H+ + Paroxetine Mii  (cytosol)
   Genes: 411479.1.3062_56.peg

306. Paroxetine Mi Glucuronide beta-glucuronidase
   H2O + Paroxetine Mi Glucuronide → D-glucuronate + H+ + Paroxetine Mi  (cytosol)
   Genes: 411479.1.3062_56.peg

307. pitavastatin-glucuronide beta-glucuronidase
   2 H2O + pitavastatin-glucuronide → 2 D-glucuronate + 2 H+ + pitavastatin  (cytosol)
   Genes: 411479.1.3062_56.peg

308. pravastatin glucuronide beta-glucuronidase
   H2O + pravastatin glucuronide → D-glucuronate + pravastatin  (cytosol)
   Genes: 411479.1.3062_56.peg

309. Lactam N-Glucuronide Of R406 beta-glucuronidase
   H2O + Lactam N-Glucuronide Of R406 → D-glucuronate + H+ + R406  (cytosol)
   Genes: 411479.1.3062_56.peg

310. Glucuronide R529 beta-glucuronidase
   H2O + Glucuronide R529 → D-glucuronate + H+ + R529  (cytosol)
   Genes: 411479.1.3062_56.peg

311. Regorafenib-glucuronide beta-glucuronidase
   H2O + regorafenib-N-ß-glucuronide → D-glucuronate + H+ + Regorafenib  (cytosol)
   Genes: 411479.1.3062_56.peg

312. Repaglinide Acyl-Beta-D-Glucuronide beta-glucuronidase
   H2O + Repaglinide Acyl-Beta-D-Glucuronide → D-glucuronate + H+ + Repaglinide  (cytosol)
   Genes: 411479.1.3062_56.peg

313. SKF 104557 Carbamyl Glucuronide beta-glucuronidase
   H2O + SKF 104557 Carbamyl Glucuronide → CO2 + D-glucuronate + H+ + SKF 104557 (N-Despropyl Ropinirole)  (cytosol)
   Genes: 411479.1.3062_56.peg

314. SKF 96990 Glucuronide beta-glucuronidase
   H2O + SKF 96990 Glucuronide → D-glucuronate + SKF 96990  (cytosol)
   Genes: 411479.1.3062_56.peg

315. SKF 89124 Glucuronide beta-glucuronidase
   H2O + SKF 89124 Glucuronide → D-glucuronate + Hydroxy Ropinirole  (cytosol)
   Genes: 411479.1.3062_56.peg

316. rosuvastatin-glucuronide beta-glucuronidase
   2 H2O + rosuvastatin-glucuronide → 2 D-glucuronate + 2 H+ + rosuvastatin  (cytosol)
   Genes: 411479.1.3062_56.peg

317. SCH 488128 beta-glucuronidase
   H2O + SCH 488128 → Ezetimibe + D-glucuronate  (cytosol)
   Genes: 411479.1.3062_56.peg

318. SCH 57871 Glucuronide beta-glucuronidase
   H2O + SCH 57871 Glucuronide → D-glucuronate + SCH 57871  (cytosol)
   Genes: 411479.1.3062_56.peg

319. Nw 1689 Acyl Glucuronide beta-glucuronidase
   H2O + Nw 1689 Acyl Glucuronide → D-glucuronate + H+ + Nw 1689 (N-Dealkylated Safinamide)  (cytosol)
   Genes: 411479.1.3062_56.peg

320. Sulfathiazole Glucuronide beta-glucuronidase
   H2O + Sulfathiazole Glucuronide → D-glucuronate + Sulfathiazole  (cytosol)
   Genes: 411479.1.3062_56.peg

321. simvastatin-acyl-glucuronide beta-glucuronidase
   H2O + simvastatin-acyl-glucuronide → D-glucuronate + H+ + simvastatin dihydroxy acid form  (cytosol)
   Genes: 411479.1.3062_56.peg

322. 2-Sulfamoylacetylphenol Glucuronide beta-glucuronidase
   H2O + 2-Sulfamoylacetylphenol Glucuronide → D-glucuronate + H+ + 2-Sulfamoylacetylphenol  (cytosol)
   Genes: 411479.1.3062_56.peg

323. SN38 glucuronide beta-glucuronidase
   H2O + SN38 glucuronide → D-glucuronate + H+ + SN-38  (cytosol)
   Genes: 411479.1.3062_56.peg

324. Sulfinpyrazone Glucuronide beta-glucuronidase
   H2O + Sulfinpyrazone Glucuronide → D-glucuronate + Sulfinpyrazone  (cytosol)
   Genes: 411479.1.3062_56.peg

325. Sulfinpyrazone Sulfone Glucuronide beta-glucuronidase
   H2O + Sulfinpyrazone Sulfone Glucuronide → D-glucuronate + Sulfinpyrazone Sulfone  (cytosol)
   Genes: 411479.1.3062_56.peg

326. Sitagliptin M3 (Ether Glucuronide Conjugate Of A Hydroxylated Derivative) beta-glucuronidase
   H2O + Sitagliptin M3 (Ether Glucuronide Conjugate Of A Hydroxylated Derivative) → D-glucuronate + Sitagliptin  (cytosol)
   Genes: 411479.1.3062_56.peg

327. Sitagliptin M4 (N-Carbomyl Glucuronide Conjugate) beta-glucuronidase
   H2O + H+ + Sitagliptin M4 (N-Carbomyl Glucuronide Conjugate) → CO2 + D-glucuronate + Sitagliptin  (cytosol)
   Genes: 411479.1.3062_56.peg

328. S-4-Hydroxywarfarin Glucuronate beta-glucuronidase
   S-4-Hydroxywarfarin Glucuronate + H2O → S-4-Hydroxywarfarin + D-glucuronate + 2 H+  (cytosol)
   Genes: 411479.1.3062_56.peg

329. S-6-Hydroxywarfarin Glucuronate beta-glucuronidase
   S-6-Hydroxywarfarin Glucuronate + H2O → S-6-Hydroxywarfarin + D-glucuronate + 2 H+  (cytosol)
   Genes: 411479.1.3062_56.peg

330. N-(2-Methyl-3-Chlorophenyl)-Anthranilic Acid beta-glucuronidase
   H2O + N-(2-Methyl-3-Chlorophenyl)-Anthranilic Acid → D-glucuronate + H+ + Tolfenamic Acid  (cytosol)
   Genes: 411479.1.3062_56.peg

331. Troglitazone Glucuronide beta-glucuronidase
   H2O + Troglitazone Glucuronide → D-glucuronate + Troglitazone  (cytosol)
   Genes: 411479.1.3062_56.peg

332. N-(2-Hydroxymethyl-3-Chlorophenyl)-Anthranilic Acid beta-glucuronidase
   H2O + N-(2-Hydroxymethyl-3-Chlorophenyl)-Anthranilic Acid → D-glucuronate + H+ + Tolfenamic Acid 2  (cytosol)
   Genes: 411479.1.3062_56.peg

333. N-(2-Hydroxymethyl-3-Chloro-4-Hydroxyphenyl)-Anthranilic Acid beta-glucuronidase
   H2O + N-(2-Hydroxymethyl-3-Chloro-4-Hydroxyphenyl)-Anthranilic Acid → D-glucuronate + H+ + Tolfenamic Acid 2A  (cytosol)
   Genes: 411479.1.3062_56.peg

334. N-(2-Formyl-3-Chlorophenyl) Anthranilic Acid beta-glucuronidase
   H2O + N-(2-Formyl-3-Chlorophenyl) Anthranilic Acid → D-glucuronate + H+ + Tolfenamic Acid 3  (cytosol)
   Genes: 411479.1.3062_56.peg

335. Tolfenamic Acid M4A beta-glucuronidase
   H2O + Tolfenamic Acid M4A → D-glucuronate + H+ + Tolfenamic Acid 1A  (cytosol)
   Genes: 411479.1.3062_56.peg

336. N-(2-Methyl-3- Chloro-4-Hydroxyphenyl)-Anthranilic Acid beta-glucuronidase
   H2O + N-(2-Methyl-3- Chloro-4-Hydroxyphenyl)-Anthranilic Acid → D-glucuronate + H+ + Tolfenamic Acid 1A  (cytosol)
   Genes: 411479.1.3062_56.peg

337. Tolfenamic Acid M5A beta-glucuronidase
   H2O + Tolfenamic Acid M5A → D-glucuronate + Tolfenamic Acid 1B  (cytosol)
   Genes: 411479.1.3062_56.peg

338. Tolfenamic Acid M5B beta-glucuronidase
   H2O + Tolfenamic Acid M5B → D-glucuronate + N-(2-Methyl-3-Chloro-5-Hydroxyphenyl)-Anthranilic Acid  (cytosol)
   Genes: 411479.1.3062_56.peg

339. N-(2-Methyl-3-Chloro-5-Hydroxyphenyl)-Anthranilic Acid beta-glucuronidase
   H2O + N-(2-Methyl-3-Chloro-5-Hydroxyphenyl)-Anthranilic Acid → D-glucuronate + H+ + Tolfenamic Acid 1B  (cytosol)
   Genes: 411479.1.3062_56.peg

340. N-(2-Carboxy-3-Chlorophenyl)-Anthranilic Acid beta-glucuronidase
   H2O + N-(2-Carboxy-3-Chlorophenyl)-Anthranilic Acid → D-glucuronate + H+ + Tolfenamic Acid 4  (cytosol)
   Genes: 411479.1.3062_56.peg

341. N-(2-Methyl-3-Chloro-4-Metoxyphenyl)-Anthranilic Acid beta-glucuronidase
   H2O + N-(2-Methyl-3-Chloro-4-Metoxyphenyl)-Anthranilic Acid → D-glucuronate + H+ + Tolfenamic Acid 1X  (cytosol)
   Genes: 411479.1.3062_56.peg

342. Telmisartan Glucuronide beta-glucuronidase
   H2O + Telmisartan Glucuronide → D-glucuronate + H+ + Telmisartan  (cytosol)
   Genes: 411479.1.3062_56.peg

343. Tolcapone N-Acetyl Amino Glucuronide beta-glucuronidase
   H2O + Tolcapone N-Acetyl Amino Glucuronide → D-glucuronate + Tolcapone N-Acetyl Amino Metabolite  (cytosol)
   Genes: 411479.1.3062_56.peg

344. Tolcapone Amine Glucuronide beta-glucuronidase
   H2O + Tolcapone Amine Glucuronide → D-glucuronate + Tolcapone Amine Derivative  (cytosol)
   Genes: 411479.1.3062_56.peg

345. Tolcapone 3-Beta-D-Glucuronide beta-glucuronidase
   H2O + Tolcapone 3-Beta-D-Glucuronide → D-glucuronate + Tolcapone  (cytosol)
   Genes: 411479.1.3062_56.peg

346. Tempol 1-O-Glucuronide And 4-O-Glucoside beta-glucuronidase
   H2O + Tempol 1-O-Glucuronide And 4-O-Glucoside → D-glucuronate + H+ + Tempol 4-O-Glucoside  (cytosol)
   Genes: 411479.1.3062_56.peg

347. Tempol 4-O-Glucuronide beta-glucuronidase
   H2O + Tempol 4-O-Glucuronide → D-glucuronate + H+ + Tempol Hydroxylamine  (cytosol)
   Genes: 411479.1.3062_56.peg

348. thiomethyl-sulphoxide-acetaminophen-glucuronide beta-glucuronidase
   H2O + thiomethyl-sulphoxide-acetaminophen-glucuronide → D-glucuronate + thiomethyl-sulphoxide-conjugate-acetaminophen  (cytosol)
   Genes: 411479.1.3062_56.peg

349. Glycerone Phosphate Phosphohydrolase (Fostamatinib)
   O2 [extracellular space] + R788 (Fostamatinib) [extracellular space] → CO2 [extracellular space] + H+ [cytosol] + phosphate [cytosol] + R406 [extracellular space]
   Genes: 367928.6.1627.peg

350. Cytosine Deaminase (5-Fluorocytosine)
   5-Fluorocytosine + H2O + H+ → 5-Fluorouracil + Ammonium  (cytosol)
   Genes: 518634.7.1654.peg

351. B-Galactosidase (Lactulose), Extracellular
   H2O + Lactulose → D-Fructose + D-Galactose  (extracellular space)
   Genes: 476272.5.1073_8.peg

352. 5-aminosalicylic acid acetylation
   5-Aminosalicylic Acid (Mesalamine) + Acetyl-CoA → N-Acetyl-5-Aminosalicylic Acid + CoA  (cytosol)
   Genes: 1006003.3.508_48.peg

353. Selenate reductase (2-demethylmenaquinone), periplasmatic
   2-Demethylmenaquinol 8 [cytosol] + selenate [periplasm] → 2-Demethylmenaquinone 8 [cytosol] + H2O [periplasm] + selenite [periplasm]

354. Selenate reductase (Menaquinol), periplasmatic
   Menaquinol 8 [cytosol] + selenate [periplasm] → H2O [periplasm] + Menaquinone 8 [cytosol] + selenite [periplasm]

355. Nitric oxide reductase (Menaquinol), periplasmatic
   Menaquinol 8 [cytosol] + 2 Nitric oxide [periplasm] → H2O [periplasm] + Menaquinone 8 [cytosol] + Nitrous oxide [periplasm]

356. Anaerobic dissimilatory sulfite reductase (Menaquinol), periplasmatic
   2 H+ [periplasm] + 3 Menaquinol 8 [cytosol] + Sulfite [periplasm] → 3 H2O [periplasm] + Hydrogen sulfide [periplasm] + 3 Menaquinone 8 [cytosol]

357. Dopamine dehydroxylase
   Dopamine + H+ + NADH → H2O + m-Tyramine + NAD+  (cytosol)
   Genes: 479437.5.492_46.peg or 479437.5.493_45.peg or 479437.5.494_44.peg

358. Cytosine Deaminase (5-Fluorocytosine), periplasmatic
   5-Fluorocytosine + H2O + H+ → 5-Fluorouracil + Ammonium  (periplasm)

359. 5-aminosalicylic acid acetylation
   5-Aminosalicylic Acid (Mesalamine) [extracellular space] + Acetyl-CoA [cytosol] → N-Acetyl-5-Aminosalicylic Acid [extracellular space] + CoA [cytosol]
   Genes: 762962.3.1805_49.peg

360. Eltrombopag M3 (Glucuronide Conjugate) beta-glucuronidase  extracellular, periplasmatic
   2 S-Adenosyl-L-homocysteine [cytosol] + Eltrombopag M3 (Glucuronide Conjugate) [periplasm] + 4 H+ [cytosol] + 2 NADH [cytosol] → 2 S-Adenosyl-L-methionine [cytosol] + D-glucuronate [periplasm] + 2 NAD+ [cytosol] + Sb-611855 (Intermediate Of M3) [periplasm]

361. glucuronide-conjugate of 3-methoxy-acetaminophen beta-glucuronidase  extracellular, periplasmatic
   S-Adenosyl-L-methionine [cytosol] + glucuronide-conjugate of 3-methoxy-acetaminophen [periplasm] + H2O [periplasm] → 3-methoxy-acetaminophen [periplasm] + S-Adenosyl-L-homocysteine [cytosol] + D-glucuronate [periplasm] + H+ [periplasm]

362. Eltrombopag M3 (Glucuronide Conjugate) beta-glucuronidase
   2 S-Adenosyl-L-homocysteine + Eltrombopag M3 (Glucuronide Conjugate) + 4 H+ + 2 NADH → 2 S-Adenosyl-L-methionine + D-glucuronate + 2 NAD+ + Sb-611855 (Intermediate Of M3)  (cytosol)
   Genes: 411479.1.3062_56.peg

363. glucuronide-conjugate of 3-methoxy-acetaminophen beta-glucuronidase
   S-Adenosyl-L-methionine + glucuronide-conjugate of 3-methoxy-acetaminophen + H2O → 3-methoxy-acetaminophen + S-Adenosyl-L-homocysteine + D-glucuronate + H+  (cytosol)
   Genes: 411479.1.3062_56.peg